AGORA2 Lactococcus garvieae ATCC 49156: Urea cycle
Organism: Lactococcus garvieae ATCC 49156
3 reactions and 2 genes.
Reactions are grouped by the subsystem they have in other AGORA2 strains.

1. L-Glutamate 5-Semialdehyde Dehydratase (Spontaneous)
   L-Glutamate 5-semialdehyde → 1-Pyrroline-5-carboxylate + H2O + H+  (cytoplasm)

2. L Citrulline N5 carbamoyldihydrolase
   L-citrulline + H2O + 2 H+ ⇌ CO2 + Ammonium + Ornithine  (cytoplasm)
   Genes: g.26658.CDS.893

3. ornithine carbamoyltransferase, EC 2.1.3.3
   Carbamoyl phosphate + Ornithine ⇌ L-citrulline + H+ + phosphate  (cytoplasm)
   Genes: 420889.6.90_21.peg